Vitamin D metabolism in Homo sapiens
Subsystem of blankName (saracardoso/Metabolic_Models), a genome-scale metabolic model of Homo sapiens. It holds 28 reactions and 10 genes.

reaction | equation | compartment | EC | gene rule | PMID
MAR02117 | H+ + NADPH + O2 + vitamin D3 → calcidiol + H2O + NADP+ | mitochondria | 1.14.13.- | CYP2E1 or CYP27A1 | 7937829
MAR02130 | 23s,25-dihydroxyvitamin D3 + H2O + NADP+ ⇌ calcidiol + H+ + NADPH + O2 | mitochondria | 1.14.13.- | COQ6 or CYP2E1 or CYP4V2 | 11012668
MAR02138 | calcidiol + H+ + NADPH + O2 → (24R)-24,25-dihydroxycalciol + H2O + NADP+ | mitochondria | 1.14.13.126 | CYP24A1 | 12466393, 12485911
MAR02140 | (24R)-24,25-dihydroxycalciol + H+ + NADH + O2 → calcitetrol + H2O + NAD+ | mitochondria | 1.14.13.126 | CYP24A1 | -
MAR02143 | calcitetrol + H+ + NADPH + O2 → 24-oxo-1alpha,25-dihydroxyvitamin D3 + 2 H2O + NADP+ | mitochondria | 1.14.13.- | COQ6 or CYP2E1 or CYP4V2 | -
MAR02145 | 24-oxo-1alpha,25-dihydroxyvitamin D3 + H+ + NADPH + O2 → 24-oxo-1alpha,23,25-trihydroxyvitamin D3 + H2O + NADP+ | mitochondria | 1.14.13.- | COQ6 or CYP2E1 or CYP4V2 | 11012668
MAR08006 | (24R)-24,25-dihydroxycalciol + H+ + NADPH + O2 → calcitetrol + H2O + NADP+ | mitochondria | - | - | -
RE1309M | (24R)-24,25-dihydroxycalciol + H+ + NADH + O2 → 23S,25,26-trihydroxyvitamin D3 + H2O + NAD+ | mitochondria | 3.4.24.16 | CYP24A1 | 11012668
MAR02134 | 23S,25,26-trihydroxyvitamin D3 + O2 → 25-hydroxyvitamin D3-26,23-lactol + H2O2 | mitochondria | 1.14.13.- | COQ6 or CYP2E1 or CYP4V2 | 11012668
MAR02136 | 25-hydroxyvitamin D3-26,23-lactol + O2 → 25-hydroxyvitamin D3-26,23-lactone + H2O2 | mitochondria | 1.14.13.- | COQ6 or CYP2E1 or CYP4V2 | 11012668
MAR08008 | calcidiol + H+ + NADPH + O2 → calcitriol + H2O + NADP+ | mitochondria | - | LRP2 and CUBN and CYP27B1 and GC | -
MAR02132 | 23s,25-dihydroxyvitamin D3 + H+ + NADH + O2 → 23S,25,26-trihydroxyvitamin D3 + H2O + NAD+ | mitochondria | 1.14.13.- | COQ6 or CYP2E1 or CYP4V2 | 11012668
MAR07996 | H+ + NADPH + O2 + vitamin D2 → 25-hydroxyvitamin D2 + H2O + NADP+ | mitochondria | 1.14.13.15 | CYP27A1 | -
MAR07999 | 25-hydroxyvitamin D2 + H+ + NADPH + O2 → 24R,25-dihyoxyvitamin D2 + H2O + NADP+ | mitochondria | 1.14.13.126 | CYP24A1 | -
MAR08004 | 25-hydroxyvitamin D2 + H+ + NADPH + O2 → 1-alpha,25-dihydroxyvitamin D2 + H2O + NADP+ | mitochondria | - | LRP2 and CUBN and CYP27B1 and GC | -
MAR08011 | previtamin D3 ⇌ provitamin D3 | cytosol | - | - | -
MAR02114 | provitamin D3 → vitamin D3 | cytosol | - | - | -
MAR02115 | H+ + NADPH + O2 + vitamin D3 → calcidiol + H2O + NADP+ | cytosol | 1.14.13.159 | CYP2R1 | 15465040, 7937829
MAR02118 | calcidiol + H+ + NADPH + O2 → calcitriol + H2O + NADP+ | cytosol | 1.14.13.13 | LRP2 and CUBN and CYP27B1 and GC | 11856765, 12855575
MAR02129 | calcidiol + H+ + NADPH + O2 → 23s,25-dihydroxyvitamin D3 + H2O + NADP+ | cytosol | 1.14.13.- | COQ6 or CYP2E1 or CYP4V2 | 11012668
MAR02131 | 23s,25-dihydroxyvitamin D3 + H+ + NADH + O2 → 23S,25,26-trihydroxyvitamin D3 + H2O + NAD+ | cytosol | 1.14.13.- | COQ6 or CYP2E1 or CYP4V2 | 11012668
MAR02133 | 23S,25,26-trihydroxyvitamin D3 + O2 → 25-hydroxyvitamin D3-26,23-lactol + H2O2 | cytosol | 1.14.13.- | COQ6 or CYP2E1 or CYP4V2 | 11012668
MAR02135 | 25-hydroxyvitamin D3-26,23-lactol + O2 → 25-hydroxyvitamin D3-26,23-lactone + H2O2 | cytosol | 1.14.13.- | COQ6 or CYP2E1 or CYP4V2 | 11012668
MAR02137 | calcidiol + H+ + NADPH + O2 → (24R)-24,25-dihydroxycalciol + H2O + NADP+ | cytosol | 1.14.13.126 | CYP24A1 | 12466393, 12485911
MAR02139 | (24R)-24,25-dihydroxycalciol + H+ + NADH + O2 → calcitetrol + H2O + NAD+ | cytosol | 1.14.13.126 | CYP24A1 | -
MAR02142 | calcitetrol + H+ + NADPH + O2 → 24-oxo-1alpha,25-dihydroxyvitamin D3 + 2 H2O + NADP+ | cytosol | 1.14.13.- | COQ6 or CYP2E1 or CYP4V2 | -
MAR02144 | 24-oxo-1alpha,25-dihydroxyvitamin D3 + H+ + NADPH + O2 → 24-oxo-1alpha,23,25-trihydroxyvitamin D3 + H2O + NADP+ | cytosol | 1.14.13.- | COQ6 or CYP2E1 or CYP4V2 | 11012668
MAR08014 | previtamin D3 ⇌ vitamin D3 | cytosol | - | - | -

Genes: CYP2R1, CYP2E1, CYP27A1, LRP2, CUBN, CYP27B1, GC, COQ6, CYP4V2, CYP24A1